One subsystem of 279808.8 (emmamglass/PATHGENN), a genome-scale metabolic model of Staphylococcus haemolyticus JCSC1435: 4 reactions and 6 genes.
The model file names no subsystems; reactions are grouped by the subsystem or pathway that their identifiers have in BiGG, VMH, KEGG or MetaCyc, so a group may be only a fragment of its pathway.
The model names genes by KEGG entries, such as sha:SH1512. These are probably homologs, not this organism's own genes.

reaction | equation | compartment | EC | gene rule | PMID
ALAR | L-Alanine <-> D-Alanine | cytosol | 5.1.1.1 | sha:SH1512 or sha:SH0961 | -
D-Alanine:poly(ribitol phosphate) ligase (AMP-forming) | D-Alanine + (Ribitol phosphate)n + ATP <-> O-D-Alanyl-poly(ribitol phosphate) + PPi + AMP + H+ | cytosol | 6.1.1.13 | sha:SH2019 or sha:SH2021 | -
ALAALAr | ATP + 2 D-Alanine -> ADP + Phosphate + H+ + Ala-Ala | cytosol | 6.3.2.4 | sha:SH0954 | -
D-Alanine Aminotransferase | 2-Oxoglutarate + D-Alanine <-> Pyruvate + D-Glutamate | cytosol | 2.6.1.21 | sha:SH1172 | -

Genes: sha:SH2019, sha:SH2021, sha:SH0954, sha:SH1172, sha:SH1512, sha:SH0961

Subsystem: D-Alanine metabolism